L-valine biosynthesis in an organism or community that the file does not name
Subsystem of C_acetobutylicum (DriesClose/Validation-PaRMMoSaHN), a genome-scale metabolic model of an organism or community that the file does not name. It holds 21 reactions and 8 genes.

1. L-Leucine:2-oxoglutarate aminotransferase (rxn00806_c0), EC 2.6.1.42
   2-Oxoglutarate + L-Leucine <-> L-Glutamate + 4MOP  (cytosol)
   Genes: BCPNCO_07695

2. L-Valine:2-oxoglutarate aminotransferase (rxn00903_c0), EC 2.6.1.42
   2-Oxoglutarate + L-Valine <-> L-Glutamate + 3-Methyl-2-oxobutanoate  (cytosol)
   Genes: BCPNCO_07695

3. L-Isoleucine:2-oxoglutarate aminotransferase (rxn01575_c0), EC 2.6.1.42
   2-Oxoglutarate + L-Isoleucine <-> L-Glutamate + 3MOP  (cytosol)
   Genes: BCPNCO_07695

4. (R)-2,3-Dihydroxy-3-methylbutanoate:NADP+ oxidoreductase (isomerizing) (rxn15466_c0), EC 1.1.1.86, 1.1.1.89
   NADP + (2R)-2,3-dihydroxy-3-methylbutanoate <-> H+ + NADPH + (2S)-2-hydroxy-2-methyl-3-oxobutanoate  (cytosol)
   Genes: BCPNCO_00510

5. (S)-2-Acetolactate pyruvate-lyase (carboxylating) (rxn15491_c0), EC 2.2.1.6, 4.1.3.18
   TPP + (2S)-2-hydroxy-2-methyl-3-oxobutanoate <-> Pyruvate + 2-Hydroxyethyl-ThPP  (cytosol)
   Genes: (BCPNCO_16165 or BCPNCO_18665) and BCPNCO_16195

6. pyruvate:pyruvate acetaldehydetransferase (decarboxylating) (rxn00003_c0), EC 2.2.1.6, 4.1.3.18
   H+ + 2 Pyruvate -> CO2 + ALCTT  (cytosol)
   Genes: (BCPNCO_16165 or BCPNCO_18665) and BCPNCO_16195

7. 2-Acetolactate pyruvate-lyase (carboxylating) (rxn02185_c0), EC 2.2.1.6, 4.1.3.18
   ALCTT + TPP <-> Pyruvate + 2-Hydroxyethyl-ThPP  (cytosol)
   Genes: (BCPNCO_16165 or BCPNCO_18665) and BCPNCO_16195

8. pyruvate:thiamin diphosphate acetaldehydetransferase (decarboxylating) (rxn00011_c0), EC 2.2.1.6, 4.1.3.18
   H+ + Pyruvate + TPP -> CO2 + 2-Hydroxyethyl-ThPP  (cytosol)
   Genes: ((BCPNCO_16165 or BCPNCO_18665) and BCPNCO_16195) or BCPNCO_19235

9. (S)-2-Aceto-2-hydroxybutanoate pyruvate-lyase (carboxylating) (rxn03194_c0), EC 2.2.1.6, 4.1.3.18
   2-Hydroxyethyl-ThPP + 2-Oxobutyrate <-> TPP + 2-Aceto-2-hydroxybutanoate  (cytosol)
   Genes: (BCPNCO_16165 or BCPNCO_18665) and BCPNCO_16195

10. (S)-2-Aceto-2-hydroxybutanoate:NADP+ oxidoreductase (isomerizing) (rxn03436_c0), EC 1.1.1.86, 1.1.1.89
   2-Aceto-2-hydroxybutanoate <-> (R)-3-Hydroxy-3-methyl-2-oxopentanoate  (cytosol)
   Genes: BCPNCO_00510

11. (R)-2,3-Dihydroxy-3-methylpentanoate:NADP+ oxidoreductase (isomerizing) (rxn03435_c0), EC 1.1.1.86, 1.1.1.89
   NADP + 2,3-Dihydroxy-3-methylvalerate <-> H+ + NADPH + (R)-3-Hydroxy-3-methyl-2-oxopentanoate  (cytosol)
   Genes: BCPNCO_00510

12. ketol-acid reductoisomerase (2-Acetolactate) (rxn08764_c0), EC 1.1.1.86, 1.1.1.89
   H+ + NADPH + 2-Aceto-2-hydroxybutanoate <-> NADP + 2,3-Dihydroxy-3-methylvalerate  (cytosol)
   Genes: BCPNCO_00510

13. (R)-2,3-Dihydroxy-3-methylpentanoate hydro-lyase (rxn03437_c0), EC 4.2.1.9
   2,3-Dihydroxy-3-methylvalerate -> H2O + 3MOP  (cytosol)
   Genes: BCPNCO_16170 or BCPNCO_18425

14. dihydroxy-acid dehydratase (2,3-dihydroxy-3-methylpentanoate) (rxn09889_c0), EC 4.2.1.9
   2,3-Dihydroxy-3-methylvalerate -> H2O + (R)-2-Oxo-3-methylpentanoate  (cytosol)
   Genes: BCPNCO_16170 or BCPNCO_18425

15. pyruvate:2-oxobutanoate acetaldehydetransferase (decarboxylating) (rxn08043_c0), EC 2.2.1.6, 4.1.3.18
   H+ + Pyruvate + 2-Oxobutyrate -> CO2 + 2-Aceto-2-hydroxybutanoate  (cytosol)
   Genes: (BCPNCO_16165 or BCPNCO_18665) and BCPNCO_16195

16. pyruvate:pyruvate acetaldehydetransferase (decarboxylating) (rxn15021_c0), EC 2.2.1.6, 4.1.3.18
   H+ + 2 Pyruvate -> CO2 + (2S)-2-hydroxy-2-methyl-3-oxobutanoate  (cytosol)
   Genes: (BCPNCO_16165 or BCPNCO_18665) and BCPNCO_16195

17. (S)-2-Acetolactate methylmutase (rxn15511_c0), EC 1.1.1.86, 1.1.1.89
   (2S)-2-hydroxy-2-methyl-3-oxobutanoate <-> 2-Oxo-3-hydroxyisovalerate  (cytosol)
   Genes: BCPNCO_00510

18. (R)-2,3-Dihydroxy-3-methylbutanoate:NADP+ oxidoreductase (isomerizing) (rxn03068_c0), EC 1.1.1.86, 1.1.1.89
   NADP + 2,3-Dihydroxy-isovalerate <-> H+ + NADPH + 2-Oxo-3-hydroxyisovalerate  (cytosol)
   Genes: BCPNCO_00510

19. 2,3-Dihydroxy-3-methylbutanoate:NADP+ oxidoreductase (isomerizing) (rxn02186_c0), EC 1.1.1.86, 1.1.1.89
   H+ + ALCTT + NADPH -> NADP + 2,3-Dihydroxy-isovalerate  (cytosol)
   Genes: BCPNCO_00510

20. 2,3-Dihydroxy-3-methylbutanoate hydro-lyase (rxn00898_c0), EC 4.2.1.9
   2,3-Dihydroxy-isovalerate -> H2O + 3-Methyl-2-oxobutanoate  (cytosol)
   Genes: BCPNCO_16170 or BCPNCO_18425

21. (R)-2,3-Dihydroxy-3-methylbutanoate hydro-lyase (rxn15467_c0), EC 4.2.1.9
   (2R)-2,3-dihydroxy-3-methylbutanoate -> H2O + 3-Methyl-2-oxobutanoate  (cytosol)
   Genes: BCPNCO_16170 or BCPNCO_18425